AGORA2 Streptococcus agalactiae GB00984: genome-scale metabolic model of Streptococcus agalactiae GB00984 (version 2.01)
AGORA2 reconstructs the metabolism of human-associated microbes: drafts from KBase/ModelSEED refined with the DEMETER pipeline (Heinken et al. 2023, PMID 36658342).

The model has 2183 reactions, 1963 metabolites and 876 genes. Metabolites by compartment: cytosol 1500, extracellular space 463.

Subsystems (reactions, genes):
- Exchange/demand reaction: 477, 121
- Transport, extracellular: 470, 128
- Drug metabolism: 174, 3
- Glycerophospholipid metabolism: 128, 39
- Fatty acid synthesis: 120, 9
- Nucleotide interconversion: 70, 50
- Cell wall biosynthesis: 60, 33
- Glycolysis/gluconeogenesis: 34, 45
- Folate metabolism: 28, 27
- Xenobiotics metabolism: 26, 21
- Methionine and cysteine metabolism: 23, 30
- Pyruvate metabolism: 23, 38
- Pyrimidine synthesis: 22, 18
- Ubiquinone and other terpenoid-quinone biosynthesis: 20, 2
- Pentose phosphate pathway: 19, 34
- Aminosugar metabolism: 19, 31
- Starch and sucrose metabolism: 19, 12
- Arginine and proline metabolism: 18, 25
- Pentose and glucuronate interconversions: 18, 23
- Peptide metabolism: 18, 2
- Fructose and mannose metabolism: 16, 24
- Glycine, serine, alanine, and threonine metabolism: 16, 18
- Flavonoid, isoflavonoid, and polyphenol metabolism: 16, 12
- Purine catabolism: 14, 16
- NAD metabolism: 14, 17
- Vitamin B2 metabolism: 13, 16
- Histidine metabolism: 13, 7
- Reactions with no subsystem: 13, 19
- Pyrimidine catabolism: 12, 13
- Valine, leucine, and isoleucine metabolism: 12, 6
- Fatty acid oxidation: 11, 11
- Purine synthesis: 11, 11
- Phenylalanine metabolism: 11, 15
- CoA synthesis: 10, 11
- Vitamin B12 metabolism: 10, 0
- Thiamine metabolism: 10, 18
- Alanine and aspartate metabolism: 8, 8
- Terpenoid backbone biosynthesis: 8, 6
- Galactose metabolism: 8, 9
- Miscellaneous: 8, 12
- Propanoate metabolism: 7, 15
- Beta-alanine metabolism: 7, 11
- Heme synthesis: 7, 1
- Squalene and cholesterol synthesis: 7, 14
- Vitamin B6 metabolism: 6, 6
- Tryptophan metabolism: 6, 6
- Inositol phosphate metabolism: 6, 5
- Lysine metabolism: 5, 4
- Butanoate metabolism: 5, 10
- Sulfur metabolism: 5, 11
- Glutamate metabolism: 5, 5
- Glutathione metabolism: 5, 6
- Urea cycle: 5, 5
- Glyoxylate and dicarboxylate metabolism: 5, 6
- Nucleotide salvage pathway: 4, 9
- Nucleotide sugar metabolism: 4, 9
- Cholesterol metabolism: 4, 3
- O-glycan degradation: 4, 1
- Vitamin A metabolism: 4, 7
- Tyrosine metabolism: 3, 8
- Tetrahydrobiopterin metabolism: 3, 3
- Bile acid metabolism: 3, 6
- Geraniol degradation: 3, 5
- Fatty acid biosynthesis: 3, 1
- Benzoate degradation: 2, 3
- Zeatin biosynthesis: 2, 2
- Toluene degradation: 2, 2
- Plant polysaccharide degradation: 2, 2
- N-glycan degradation: 2, 1
- Ascorbate and aldarate metabolism: 2, 4
- Biotin metabolism: 2, 5
- Atrazine degradation: 2, 4
- C5-branched dibasic acid metabolism: 2, 4
- tRNA Charging: 2, 1
- Lipopolysaccharide biosynthesis: 2, 3
- Histone phosphorylation: 2, 4
- Limonene and pinene degradation: 2, 2
- Unassigned: 2, 6
- Selenoamino acid metabolism: 2, 4
- ROS detoxification: 2, 2
- Taurine and hypotaurine metabolism: 2, 4
- Others: 2, 6
- Carbon fixation pathways in prokaryotes: 1, 1
- Steroid metabolism: 1, 1
- Sphingolipid metabolism: 1, 2
- Biosynthesis of siderophore group nonribosomal peptides: 1, 3
- Primary amine metabolism: 1, 5
- Citric acid cycle: 1, 2
- Cyanoamino acid metabolism: 1, 3
- Oxidative phosphorylation: 1, 2
- Lipoate metabolism: 1, 2
- CoA catabolism: 1, 1
- Bile acid synthesis: 1, 4